One subsystem of AGORA2 Cutibacterium acnes HL072PA2, a genome-scale metabolic model of Cutibacterium acnes HL072PA2, version 2.01: 13 reactions and 12 genes.

- D-ribulose 5-phosphate(2-) -> 3,4-dihydroxy-2-butanone 4-phosphate + Formate + H+ in the cytosol. 3,4-Dihydroxy-2-butanone-4-phosphate synthase (EC 4.1.99.12), encoded by 765075.3.1175_6.peg.
- 4-(1-D-Ribitylamino)-5-aminouracil + 3,4-dihydroxy-2-butanone 4-phosphate -> 6,7-Dimethyl-8-(1-D-ribityl)lumazine + 2 H2O + phosphate in the cytosol. riboflavin synthase (EC 2.5.1.9), encoded by 765075.3.1174_8.peg.
- 2 6,7-Dimethyl-8-(1-D-ribityl)lumazine -> 4-(1-D-Ribitylamino)-5-aminouracil + Riboflavin in the cytosol. riboflavin synthase (EC 2.5.1.9), encoded by 765075.3.1176_10.peg.
- ATP + Riboflavin -> ADP + FMN + H+ in the cytosol. Riboflavin Kinase (EC 2.7.1.26), encoded by 765075.3.1691_17_19.peg.
- ATP + FMN + H+ -> FAD + Diphosphate in the cytosol. FMN Adenylyltransferase (EC 2.7.7.2), encoded by 765075.3.1691_17_19.peg.
- 2,5-Diamino-6-(ribosylamino)-4-(3H)-pyrimidinone 5-phosphate + H2O + H+ -> 5-Amino-6-(5-phosphoribosylamino)uracil + Ammonium in the cytosol. diaminohydroxyphosphoribosylaminopryrimidine deaminase (25drapp) (EC 3.5.4.26), encoded by 765075.3.1177_2_5.peg.
- 5-Amino-6-(5-phosphoribosylamino)uracil + H+ + NADPH -> 5-Amino-6-(5-phosphoribitylamino)uracil + NADP+ in the cytosol. 5-amino-6-(5-phosphoribosylamino)uracil reductase (EC 1.1.1.193), encoded by 765075.3.1177_2_5.peg.
- 5-Amino-6-(5-phosphoribitylamino)uracil + H2O -> 4-(1-D-Ribitylamino)-5-aminouracil + phosphate in the cytosol. pyrimidine phosphatase (EC 3.1.3.-), no gene assigned.
- 4 Fe2+ + 4 H+ + O2 -> 4 Fe3+ + 2 H2O in the cytosol. Ferroxidase (EC 1.16.3.1), encoded by HMPREF9573_RS06690.
- GTP + 3 H2O -> 2,5-Diamino-6-hydroxy-4-(5-phosphoribosylamino)-pyrimidine + Formate + 2 H+ + Diphosphate in the cytosol. GTP cyclohydrolase II (EC 3.5.4.25), encoded by 765075.3.1175_6.peg.
- 2,5-Diamino-6-hydroxy-4-(5-phosphoribosylamino)-pyrimidine + H2O + H+ -> 5-Amino-6-(5-phosphoribosylamino)uracil + Ammonium in the cytosol. diaminohydroxyphosphoribosylaminopyrimidine deaminase (EC 3.5.4.26), encoded by HMPREF9573_RS05965 and (HMPREF9573_RS05965 or WP_002514517.1).
- ATP + GTP -> AMP + Guanosine 3-diphosphate 5-triphosphate + H+ in the cytosol. GTP diphosphokinase (EC 2.7.6.5), encoded by HMPREF9573_RS02570 or WP_002515690.1.
- H2O + NMN -> phosphate + N-Ribosylnicotinamide in the cytosol. 5-Nucleotidase (dTMP) (EC 3.1.3.35, 3.1.3.5, 3.1.3.89), encoded by HMPREF9573_RS06875 or HMPREF9573_RS06870.

Genes: 765075.3.1177_2_5.peg, 765075.3.1175_6.peg, HMPREF9573_RS05965, WP_002514517.1, HMPREF9573_RS06690, 765075.3.1691_17_19.peg, HMPREF9573_RS02570, WP_002515690.1, HMPREF9573_RS06875, HMPREF9573_RS06870, 765075.3.1174_8.peg, 765075.3.1176_10.peg

Subsystem: Vitamin B2 metabolism